cerevisiaeMod1 (notblank/Sacaromises-B-and-C): Exchange and demand reactions
Organism: Saccharomyces cerevisiae S288C
165 reactions.

Boundary reactions, extracellular space, leaves the system: 1 3 beta D Glucan; 2 Hydroxybutyrate; 2 methylbutyl acetate; 2 methylbutyraldehyde; 2 methyl 1 butanol; 2 methylpropanal; 2 phenylethanol; 3-Carboxy-3-hydroxy-4-methylpentanoate; 3 Methylbutanal; (S)-3-Methyl-2-oxopentanoate; 4-Aminobutanoate; 4-Aminobenzoate; 5-Amino-4-oxopentanoate; 8-Amino-7-oxononanoate; N N bisformyl dityrosine; L Arabinitol; Acetate; Acetaldehyde; Acetic ester; Adenine; Adenosine; 2-Oxoglutarate; L-Alanine; Allantoin; Allantoate; S-Adenosyl-L-methionine; D Arabinose; L-Arabinose; L-Arginine; L-Asparagine; L-Aspartate; R R 2 3 Butanediol; Biotin; Choline; Citrate; CO2; L-Carnitine; Cytosine; L-Cysteine; Cytidine; Deoxyadenosine; 7,8-Diaminononanoate; Decanoate (n-C10:0); Deoxycytidine; Dodecanoate (n-C12:0); Deoxyguanosine; Deoxyinosine; DTTP; Deoxyuridine; Episterol; Episterol ester yeast specific; Ergosterol; Ergosterol ester yeast specific; Ethanolamine; Ethanol; Fecosterol; Fecosterol ester yeast specific; FMN; Formate; D-Fructose; Fumarate; Sn-Glycero-3-phosphocholine; Sn-Glycero-3-phospho-1-inositol; D-Galactose; D-Galacturonate; D-Glucosamine 6-phosphate; Glycolaldehyde; L-Glutamine; L-Glutamate; Glyoxylate; Glycine; Glycerol; Guanosine; Oxidized glutathione; Reduced glutathione; Guanine; Hexadecanoate (n-C16:0); Hexadecenoate (n-C16:1); Hexacosanoate n C260; L-Histidine; Hypoxanthine; Isoamyl acetate; Isoamyl alcohol; Isobutyl acetate; Isobutyl alcohol; Indole 3 acetaldehyde; L-Isoleucine; Indole 3 ethanol; Myo-Inositol; Inosine; D-Lactate; L-Lactate; Lanosterol; Lanosterol ester yeast specific; L-Leucine; L-Lysine; L-Malate; Maltose; D-Mannose; Melibiose; L-Methionine; S-Methyl-L-methionine; Nicotinate; Nicotinamide adenine dinucleotide phosphate; NMN; Oxaloacetate; Octadecanoate (n-C18:0); Octadecenoate (n-C18:1); Octadecadienoate n C182; Ornithine; Phenylacetaldehyde; Adenosine 3',5'-bisphosphate; Phosphatidylcholine yeast specific; Pectin; Peptide; L-Phenylalanine; Phenethyl acetate; (R)-Pantothenate; L-Proline; Phosphatidyl 1D myo inositol yeast specific; Putrescine; Pyruvate; D-Ribose; Riboflavin; D-Sorbitol; L Sorbitol; L-Serine; Sulfite; Spermidine; Spermine; L Sorbose; Succinate; Sucrose; Taurine; Thiamin; Thiamin monophosphate; Thiamine diphosphate; L-Threonine; Thymine; Thymidine; Trehalose; L-Tryptophan; Tetradecanoate (n-C14:0); L-Tyrosine; Uracil; Urea; Uridine; L-Valine; Xanthine; Xanthosine.
Boundary reactions, extracellular space, leaves the system: D-Xylose; Xylitol; Zymosterol; Zymosterol ester yeast specific.
Boundary reactions, extracellular space, both ways: Fe2+; D-Glucose; H2O; H+; Potassium; Sodium; Ammonium; O2; Phosphate; Sulfate.
Boundary reactions, cytosol, leaves the system: Butyrate (n-C4:0).